KBase model GCF_000007745.1: Galactose metabolism
Organism: [Mannheimia] succiniciproducens MBEL55E
8 reactions and 6 genes.
The model file names no subsystems; reactions are grouped by the subsystem or pathway that their identifiers have in BiGG, VMH, KEGG or MetaCyc, so a group may be only a fragment of its pathway.

1. ATP:D-tagatose-6-phosphate 1-phosphotransferase, EC 2.7.1.11, 2.7.1.144, 2.7.1.56
   ATP + D-Tagatose 6-phosphate ⇌ ADP + H+ + D-Tagatose 1,6-biphosphate  (cytosol)
   Genes: MS_RS09900 or MS_RS01720
   KEGG R03236

2. UDPglucose 4-epimerase, EC 5.1.3.2
   UDP-glucose ⇌ UDP-galactose  (cytosol)
   Genes: MS_RS03695
   KEGG R00291

3. UDP-D-galactopyranose furanomutase, EC 5.4.99.9
   UDP-galactose ⇌ UDP-D-galacto-1,4-furanose  (cytosol)
   Genes: MS_RS03050
   KEGG R00505

4. a-galactosidase (stachyose), EC 3.2.1.22
   H2O + Stachyose → Galactose + Melitose  (cytosol)
   Genes: MS_RS05620
   KEGG R06152

5. melibiose galactohydrolase, EC 3.2.1.22
   H2O + Melibiose ⇌ D-Glucose + Galactose  (cytosol)
   Genes: MS_RS05620
   KEGG R06091

6. ATP:D-galactose 1-phosphotransferase, EC 2.7.1.6
   ATP + Galactose ⇌ ADP + H+ + D-Galactose 1-phosphate  (cytosol)
   Genes: MS_RS02995
   KEGG R01092

7. Raffinose galactohydrolase, EC 3.2.1.22
   H2O + Melitose → Sucrose + Galactose  (cytosol)
   Genes: MS_RS05620
   KEGG R06070

8. rxn03838, EC 3.2.1.22
   H2O + Manninotriose → Galactose + Melibiose  (cytosol)
   Genes: MS_RS05620
   KEGG R06096

Genes: MS_RS09900, MS_RS01720, MS_RS03695, MS_RS03050, MS_RS05620, MS_RS02995